One subsystem of KBase model GCF_000016425.1, a genome-scale metabolic model of Salinispora tropica CNB-440: 3 reactions and 11 genes.
The model file names no subsystems; reactions are grouped by the subsystem or pathway that their identifiers have in BiGG, VMH, KEGG or MetaCyc, so a group may be only a fragment of its pathway.

1. ATP:glycerol 3-phosphotransferase, EC 2.7.1.30
   ATP + Glycerol ⇌ ADP + H+ + Glycerol-3-phosphate  (cytosol)
   Genes: glpK [STROP_RS02510] and glpK [STROP_RS02495] and glpK [STROP_RS12395]
   KEGG R00847

2. Glycerol:NAD+ oxidoreductase, EC 1.1.1.-, 1.1.1.1, 1.1.1.21
   NAD + Glycerol ⇌ NADH + H+ + D-Glyceraldehyde  (cytosol)
   Genes: STROP_RS18565 and STROP_RS13685
   KEGG R01036

3. D-Glyceraldehyde:NAD+ oxidoreductase, EC 1.2.1.3
   H2O + NAD + D-Glyceraldehyde → NADH + 2 H+ + Glycerate  (cytosol)
   Genes: exaC [STROP_RS04850] and STROP_RS00395 and STROP_RS04860 and STROP_RS14255 and STROP_RS13100 and STROP_RS04185 and STROP_RS08860 and STROP_RS04190
   KEGG R01752

Genes: glpK, STROP_RS18565, STROP_RS13685, exaC, STROP_RS00395, STROP_RS04860, STROP_RS14255, STROP_RS13100, STROP_RS04185, STROP_RS08860, STROP_RS04190

Subsystem: Glycerolipid metabolism